Glycolysis/gluconeogenesis in Coprococcus catus GD/7
Subsystem of AGORA 1.03 Coprococcus catus GD/7, a genome-scale metabolic model of Coprococcus catus GD/7. It holds 23 reactions and 42 genes.

- ethanol + NAD+ <-> acetaldehyde + H+ + NADH in the cytosol. alcohol dehydrogenase (ethanol) (EC 1.1.1.1, 1.1.1.71), encoded by (g.3102.peg.1165 or g.3102.peg.1432) or (g.3102.peg.1432 or g.3102.peg.1165).
- acetaldehyde + H2O + NAD+ -> acetate + 2 H+ + NADH in the cytosol. Aldehyde Dehydrogenase (Acetaldehyde, NAD) (EC 1.2.1.3, 1.2.1.5), encoded by g.3102.peg.2828.
- D-Glycerate 2-phosphate <-> H2O + Phosphoenolpyruvate in the cytosol. Enolase (EC 4.2.1.11), encoded by 717962.3.peg.3284.
- ADP + H+ + Phosphoenolpyruvate -> ATP + pyruvate in the cytosol. Pyruvate Kinase (EC 2.7.1.40), encoded by g.3102.peg.945.
- (S)-lactate + NAD+ <-> H+ + NADH + pyruvate in the cytosol. L-Lactate Dehydrogenase (EC 1.1.1.27), encoded by (g.3102.peg.669 or g.3102.peg.1897 or g.3102.peg.640 or g.3102.peg.1726) or (g.3102.peg.669 or g.3102.peg.1897 or g.3102.peg.640 or g.3102.peg.1726).
- ATP + phosphate + pyruvate -> AMP + H+ + Phosphoenolpyruvate + Diphosphate in the cytosol. Pyruvate,phosphate dikinase. (EC 2.7.9.1), encoded by g.3102.peg.1376 or g.3102.peg.1751.
- ATP + D-Fructose 1-phosphate -> ADP + D-Fructose 1,6-bisphosphate + H+ in the cytosol. fructose-1-phosphate kinase (EC 2.7.1.56), encoded by 717962.3.peg.1172.
- D-Fructose 1,6-bisphosphate <-> Dihydroxyacetone phosphate + Glyceraldehyde 3-phosphate in the cytosol. Fructose-Bisphosphate Aldolase (EC 4.1.2.13), encoded by 717962.3.peg.1111 or 717962.3.peg.1170.
- Dihydroxyacetone phosphate <-> Glyceraldehyde 3-phosphate in the cytosol. Triose-Phosphate Isomerase (EC 5.3.1.1), encoded by 717962.3.peg.1161 or 717962.3.peg.1702.
- Glyceraldehyde 3-phosphate + NAD+ + phosphate <-> 3-Phospho-D-glyceroyl phosphate + H+ + NADH in the cytosol. Glyceraldehyde-3-Phosphate Dehydrogenase (EC 1.2.1.12, 1.2.1.59), encoded by 717962.3.peg.1700.
- 3-Phospho-D-glycerate + ATP <-> 3-Phospho-D-glyceroyl phosphate + ADP in the cytosol. Phosphoglycerate Kinase (EC 2.7.2.3), encoded by 717962.3.peg.1701.
- D-Fructose 1,6-bisphosphate + H2O -> D-Fructose 6-phosphate + phosphate in the cytosol. Fructose-Bisphosphatase (EC 3.1.3.11), encoded by 717962.3.peg.3242.
- beta-D-glucose 6-phosphate <-> D-Fructose 6-phosphate in the cytosol. beta-D-Glucose 6-phosphate ketol-isomerase (EC 5.3.1.9), encoded by g.3102.peg.111 or g.3102.peg.872.
- ATP + D-Fructose 6-phosphate -> ADP + D-Fructose 1,6-bisphosphate + H+ in the cytosol. Phosphofructokinase (EC 2.7.1.11), encoded by 717962.3.peg.1121 or 717962.3.peg.1160 or 717962.3.peg.1877 or 717962.3.peg.2752 or 717962.3.peg.2842.
- D-Glucose 6-phosphate <-> D-Fructose 6-phosphate in the cytosol. Glucose-6-Phosphate Isomerase (EC 5.3.1.9), encoded by 717962.3.peg.1083 or 717962.3.peg.1166.
- beta D-glucose <-> D-glucose in the cytosol. aldose 1-epimerase (glucose), reversible, encoded by g.3102.peg.1166.
- ATP + D-glucose -> ADP + D-Glucose 6-phosphate + H+ in the cytosol. Hexokinase (D-Glucose:ATP) (EC 2.7.1.1, 2.7.1.2), encoded by 717962.3.peg.1871.
- D-Glucose 6-phosphate <-> beta-D-glucose 6-phosphate in the cytosol. alpha-D-Glucose 6-phosphate ketol-isomerase (EC 5.1.3.15, 5.3.1.9), encoded by g.3102.peg.111 or g.3102.peg.872.
- D-Glucose 1-phosphate <-> D-Glucose 6-phosphate in the cytosol. Phosphoglucomutase (EC 5.4.2.2, 5.4.2.5, 5.4.2.8), no gene assigned.
- ATP + D-Glucose 1-phosphate + H+ -> ADP alpha-D-glucoside(2-) + Diphosphate in the cytosol. glucose-1-phosphate adenylyltransferase (EC 2.7.7.27), encoded by (g.3102.peg.150 or g.3102.peg.772) and unknown gene.
- ATP + beta D-glucose -> ADP + beta-D-glucose 6-phosphate + H+ in the cytosol. ATPD-glucose 6-phosphotransferase, encoded by g.3102.peg.61.
- ATP + D-Tagatose 6-phosphate -> ADP + H+ + D-Tagatose 1,6-biphosphate in the cytosol. Phosphofructokinase (EC 2.7.1.11, 2.7.1.144, 2.7.1.56), encoded by (unknown gene and g.3102.peg.472) or (g.3102.peg.146 or g.3102.peg.2978 or g.3102.peg.464 or g.3102.peg.1494 or g.3102.peg.861) or g.3102.peg.1060.
- D-Glycerate 2-phosphate <-> 3-Phospho-D-glycerate in the cytosol. Phosphoglycerate Mutase (EC 5.4.2.1, 5.4.2.11, 5.4.2.12), encoded by 717962.3.peg.1703 or 717962.3.peg.812.

Genes: g.3102.peg.1165, g.3102.peg.1432, g.3102.peg.2828, 717962.3.peg.3284, 717962.3.peg.1111, 717962.3.peg.1170, 717962.3.peg.3242, 717962.3.peg.1172, g.3102.peg.111, g.3102.peg.872, g.3102.peg.1166, 717962.3.peg.1700, g.3102.peg.150, g.3102.peg.772, 717962.3.peg.1871, g.3102.peg.61, g.3102.peg.669, g.3102.peg.1897, g.3102.peg.640, g.3102.peg.1726, 717962.3.peg.1121, 717962.3.peg.1160, 717962.3.peg.1877, 717962.3.peg.2752, 717962.3.peg.2842, g.3102.peg.472, g.3102.peg.146, g.3102.peg.2978, g.3102.peg.464, g.3102.peg.1494, g.3102.peg.861, g.3102.peg.1060, 717962.3.peg.1083, 717962.3.peg.1166, 717962.3.peg.1701, 717962.3.peg.1703, 717962.3.peg.812, g.3102.peg.1376, g.3102.peg.1751, g.3102.peg.945, 717962.3.peg.1161, 717962.3.peg.1702